One subsystem of 1946066.0 (lanl/friendlyNets), a genome-scale metabolic model of Atopobium sp. UBA2090: 14 reactions and 11 genes.
The model file names no subsystems; reactions are grouped by the subsystem or pathway that their identifiers have in BiGG, VMH, KEGG or MetaCyc, so a group may be only a fragment of its pathway.

1. L-Arginine iminohydrolase, EC 3.5.3.6
   H2O + L-Arginine → Citrulline + NH3  (cytosol)
   Genes: QUC03244.1

2. N-acetyl-L-citrulline amidohydrolase, EC 3.5.1.16
   N-Acetyl-L-citrulline + H2O ⇌ Acetate + Citrulline  (cytosol)
   Genes: QUC02356.1

3. N2-Acetyl-L-ornithine amidohydrolase, EC 3.5.1.14, 3.5.1.16
   H2O + N-Acetylornithine ⇌ Acetate + Ornithine  (cytosol)
   Genes: QUC02356.1

4. N2-Acetyl-L-ornithine:L-glutamate N-acetyltransferase, EC 2.3.1.35
   N-Acetylornithine + L-Glutamate ⇌ Ornithine + N-Acetyl-L-glutamate  (cytosol)
   Genes: QUC02217.1

5. Carbamoyl-phosphate:L-ornithine carbamoyltransferase, EC 2.1.3.3
   Ornithine + Carbamoylphosphate → Phosphate + H+ + Citrulline  (cytosol)
   Genes: QUC02312.1

6. ATP:N-acetyl-L-glutamate 5-phosphotransferase, EC 2.7.2.8
   ATP + N-Acetyl-L-glutamate ⇌ n-acetylglutamyl-phosphate + ADP  (cytosol)
   Genes: QUC02216.1

7. N-acetyl-L-glutamate-5-semialdehyde:NADP+ 5-oxidoreductase (phosphrylating), EC 1.2.1.38
   NADPH + H+ + n-acetylglutamyl-phosphate → NADP + Phosphate + 2-Acetamido-5-oxopentanoate  (cytosol)
   Genes: QUC02218.1

8. N2-Acetyl-L-ornithine:2-oxoglutarate aminotransferase, EC 2.6.1.11
   2-Oxoglutarate + N-Acetylornithine ⇌ 2-Acetamido-5-oxopentanoate + L-Glutamate  (cytosol)
   Genes: QUC02215.1

9. ATP:L-glutamate 5-phosphotransferase, EC 2.7.2.11
   L-Glutamate + ATP → L-Glutamyl 5-phosphate + ADP  (cytosol)
   Genes: QUC02289.1

10. L-glutamate-5-semialdehyde:NADP+ 5-oxidoreductase (phosphorylating), EC 1.2.1.41
   NADPH + H+ + L-Glutamyl 5-phosphate → L-Glutamate5-semialdehyde + NADP + Phosphate  (cytosol)
   Genes: QUC04864.1

11. L-glutamate 5-semialdehyde dehydratase (spontaneous)
   L-Glutamate5-semialdehyde → H2O + H+ + 1-Pyrroline-5-carboxylate  (cytosol)

12. L-Proline:NADP+ 5-oxidoreductase, EC 1.5.1.2
   NADP + L-Proline ⇌ 1-Pyrroline-5-carboxylate + NADPH + 2 H+  (cytosol)
   Genes: QUC03915.1 or QUC04984.1

13. L-Proline:NAD+ 5-oxidoreductase, EC 1.5.1.2
   NAD + L-Proline ⇌ NADH + 2 H+ + 1-Pyrroline-5-carboxylate  (cytosol)
   Genes: QUC03915.1 or QUC04984.1

14. Acetyl-CoA:L-glutamate N-acetyltransferase, EC 2.3.1.1
   Acetyl-CoA + L-Glutamate → N-Acetyl-L-glutamate + CoA + H+  (cytosol)
   Genes: QUC02217.1

Genes: QUC02289.1, QUC02217.1, QUC03244.1, QUC02215.1, QUC02216.1, QUC03915.1, QUC04984.1, QUC02356.1, QUC04864.1, QUC02218.1, QUC02312.1

Subsystem: Arginine and proline metabolism